One subsystem of AGORA2 Streptococcus pyogenes SSI 1, a genome-scale metabolic model of Streptococcus pyogenes SSI 1, version 2.01: 3 reactions and 3 genes.

- L-arabinitol + NADP+ <=> L-arabinose + H+ + NADPH in the cytosol. L-arabinitol:NADP oxidoreductase (EC 1.1.1.21), encoded by SPS_RS02170. MetaNetX MNXR757.
- 2-Dehydro-3-deoxy-D-gluconate + ATP => 2-Dehydro-3-deoxy-D-gluconate 6-phosphate + ADP + H+ in the cytosol. 2-dehydro-3-deoxygluconokinase (EC 2.7.1.178, 2.7.1.45), encoded by SPS_RS07275.
- L-Ribulose 5-phosphate <=> D-xylulose 5-phosphate(2-) in the cytosol. L-ribulose-phosphate 4-epimerase (EC 5.1.3.4), encoded by SPS_RS00895. MetaNetX MNXR4588.

Genes: SPS_RS02170, SPS_RS07275, SPS_RS00895

Subsystem: Pentose and glucuronate interconversions